Nucleotide interconversion in an organism or community that the file does not name
Subsystem of Salmonella_KBase_DEMETER (hzauzqy/Exogenous-Nutrients), a genome-scale metabolic model of an organism or community that the file does not name. It holds 88 reactions and 57 genes.

1. 2,3-Cyclic CMP 3-nucleotidohydrolase
   2,3-Cyclic CMP + Water → 3-cmp + proton  (cytosol)
   Genes: Salmonella_bongori_N268_08.fna_assembly.RAST.CDS.4452

2. 2,3-Cyclic AMP 3-nucleotidohydrolase
   2,3-Cyclic AMP + Water → 3-AMP(2-) + proton  (cytosol)
   Genes: Salmonella_bongori_N268_08.fna_assembly.RAST.CDS.4452

3. 2,3-Cyclic GMP 3-nucleotidohydrolase
   2,3-Cyclic GMP + Water → 3-GMP + proton  (cytosol)
   Genes: Salmonella_bongori_N268_08.fna_assembly.RAST.CDS.4452

4. Adenylate Kinase, EC 2.7.4.3
   AMP + ATP ⇌ 2 ADP  (cytosol)
   Genes: Salmonella_bongori_N268_08.fna_assembly.RAST.CDS.444

5. Adenylate Cyclase, EC 4.6.1.1
   ATP → 3,5-cyclic AMP(1-) + Diphosphate  (cytosol)
   Genes: Salmonella_bongori_N268_08.fna_assembly.RAST.CDS.4035

6. 3, 5-Cyclic-Nucleotide Phosphodiesterase, EC 3.1.4.17, 3.1.4.53
   3,5-cyclic AMP(1-) + Water → AMP + proton  (cytosol)
   Genes: Salmonella_bongori_N268_08.fna_assembly.RAST.CDS.3252

7. ADPribose Diphosphatase, EC 3.6.1.13
   ADPribose + Water → AMP + 2 proton + alpha-D-Ribose 5-phosphate  (cytosol)
   Genes: Salmonella_bongori_N268_08.fna_assembly.RAST.CDS.3254

8. AMP nucleosidase, EC 3.2.2.4
   AMP + Water → Adenine + alpha-D-Ribose 5-phosphate  (cytosol)
   Genes: Salmonella_bongori_N268_08.fna_assembly.RAST.CDS.2201

9. Purine-Nucleoside Phosphorylase (Adenosine), EC 2.4.2.1
   Adenosine + hydrogenphosphate ⇌ Adenine + alpha-D-Ribose 1-phosphate  (cytosol)
   Genes: Salmonella_bongori_N268_08.fna_assembly.RAST.CDS.4662

10. Purine-Nucleoside Phosphorylase (Xanthosine), EC 2.4.2.-, 2.4.2.1
   hydrogenphosphate + xanthosine ⇌ alpha-D-Ribose 1-phosphate + Xanthine  (cytosol)
   Genes: Salmonella_bongori_N268_08.fna_assembly.RAST.CDS.4662

11. Ap4A hydrolase, EC 3.6.1.41
   P(1),P(4)-bis(5-adenosyl) tetraphosphate(4-) + Water → 2 ADP + 2 proton  (cytosol)
   Genes: Salmonella_bongori_N268_08.fna_assembly.RAST.CDS.79

12. 3, 5-Bisphosphate Nucleotidase, EC 3.1.3.7, 3.1.3.97
   Water + adenosine 3,5-bismonophosphate(4-) → AMP + hydrogenphosphate  (cytosol)
   Genes: Salmonella_bongori_N268_08.fna_assembly.RAST.CDS.4454

13. CMP nucleosidase, EC 3.2.2.10
   CMP + Water → cytosine + alpha-D-Ribose 5-phosphate  (cytosol)
   Genes: Salmonella_bongori_N268_08.fna_assembly.RAST.CDS.3034

14. Cytidine hydrolase, EC 3.2.2.3, 3.2.2.8
   Cytidine + Water → cytosine + D-ribose  (cytosol)
   Genes: Salmonella_bongori_N268_08.fna_assembly.RAST.CDS.628

15. ATPcytidine 5-Phosphotransferase, EC 2.7.1.213, 2.7.1.48
   ATP + Cytidine → ADP + CMP + proton  (cytosol)
   Genes: Salmonella_bongori_N268_08.fna_assembly.RAST.CDS.2286

16. cytidine kinase (GTP), EC 2.7.1.213, 2.7.1.48
   Cytidine + GTP → CMP + GDP + proton  (cytosol)
   Genes: Salmonella_bongori_N268_08.fna_assembly.RAST.CDS.2286

17. Cytidylate Kinase (CMP), EC 2.7.4.14, 2.7.4.25
   ATP + CMP ⇌ ADP + CDP  (cytosol)
   Genes: Salmonella_bongori_N268_08.fna_assembly.RAST.CDS.912

18. CDP diphosphohydrolase, irreversible
   CDP + Water → CMP + proton + hydrogenphosphate  (cytosol)
   Genes: Salmonella_bongori_N268_08.fna_assembly.RAST.CDS.3819

19. Nucleoside-Diphosphate Kinase (ATP:CDP), EC 2.7.4.6
   ATP + CDP ⇌ ADP + CTP  (cytosol)
   Genes: Salmonella_bongori_N268_08.fna_assembly.RAST.CDS.2680

20. dCTP deaminase, EC 3.5.4.13
   CTP + Water + proton → Ammonium + UTP  (cytosol)
   Genes: Salmonella_bongori_N268_08.fna_assembly.RAST.CDS.2285

21. CTP Synthase (NH3), EC 6.3.4.2
   ATP + Ammonium + UTP → ADP + CTP + 2 proton + hydrogenphosphate  (cytosol)
   Genes: Salmonella_bongori_N268_08.fna_assembly.RAST.CDS.3018

22. Nucleoside triphosphate pyrophosphorylase (ctp), EC 3.6.1.65, 3.6.1.8, 3.6.1.9
   CTP + Water → CMP + proton + Diphosphate  (cytosol)
   Genes: Salmonella_bongori_N268_08.fna_assembly.RAST.CDS.3019

23. ribonucleoside-triphosphate reductase (CTP), EC 1.17.4.2
   CTP + Reduced thioredoxin → dCTP + Water + Oxidized thioredoxin  (cytosol)
   Genes: Salmonella_bongori_N268_08.fna_assembly.RAST.CDS.4483

24. dCTP deaminase, EC 3.5.4.13
   dCTP + Water + proton → dUTP + Ammonium  (cytosol)
   Genes: Salmonella_bongori_N268_08.fna_assembly.RAST.CDS.2285

25. Nucleoside-Diphosphate Kinase (ATP:dUDP), EC 2.7.4.6
   ATP + dUDP ⇌ ADP + dUTP  (cytosol)
   Genes: Salmonella_bongori_N268_08.fna_assembly.RAST.CDS.2680

26. Nucleoside-Diphosphate Kinase (ATP:dCDP), EC 2.7.4.6
   ATP + dCDP ⇌ ADP + dCTP  (cytosol)
   Genes: Salmonella_bongori_N268_08.fna_assembly.RAST.CDS.2680

27. UTPcytidine 5-phosphotransferase
   Cytidine + UTP → CMP + proton + UDP  (cytosol)
   Genes: Salmonella_bongori_N268_08.fna_assembly.RAST.CDS.2286

28. Nucleoside-Diphosphate Kinase (ATP:UDP), EC 2.7.4.6
   ATP + UDP ⇌ ADP + UTP  (cytosol)
   Genes: Salmonella_bongori_N268_08.fna_assembly.RAST.CDS.2680

29. Nucleoside triphosphate pyrophosphorylase (utp), EC 3.6.1.8, 3.6.1.9
   Water + UTP → proton + Diphosphate + UMP  (cytosol)
   Genes: Salmonella_bongori_N268_08.fna_assembly.RAST.CDS.3019

30. UMP Kinase, EC 2.7.4.14, 2.7.4.22, 2.7.4.4
   ATP + UMP ⇌ ADP + UDP  (cytosol)
   Genes: Salmonella_bongori_N268_08.fna_assembly.RAST.CDS.220

31. ribonucleoside-triphosphate reductase (UTP), EC 1.17.4.2
   Reduced thioredoxin + UTP → dUTP + Water + Oxidized thioredoxin  (cytosol)
   Genes: Salmonella_bongori_N268_08.fna_assembly.RAST.CDS.4483

32. Ribonucleoside-Diphosphate Reductase (CDP), EC 1.17.4.1
   CDP + Reduced thioredoxin → dCDP + Water + Oxidized thioredoxin  (cytosol)
   Genes: (Salmonella_bongori_N268_08.fna_assembly.RAST.CDS.2873 and Salmonella_bongori_N268_08.fna_assembly.RAST.CDS.2872 and Salmonella_bongori_N268_08.fna_assembly.RAST.CDS.2874) or Salmonella_bongori_N268_08.fna_assembly.RAST.CDS.2430 or Salmonella_bongori_N268_08.fna_assembly.RAST.CDS.2429

33. Cytidylate Kinase (dCMP), EC 2.7.4.13, 2.7.4.14, 2.7.4.25
   ATP + dCMP ⇌ ADP + dCDP  (cytosol)
   Genes: Salmonella_bongori_N268_08.fna_assembly.RAST.CDS.912

34. ribonucleoside-diphosphate reductase (CDP) (glutaredoxin)
   CDP + glutaredoxin (reduced) → dCDP + glutaredoxin (oxidized) + Water  (cytosol)
   Genes: Salmonella_bongori_N268_08.fna_assembly.RAST.CDS.839 or Salmonella_bongori_N268_08.fna_assembly.RAST.CDS.1121

35. Deoxyuridine Kinase (ATP:Deoxyuridine), EC 2.7.1.145, 2.7.1.21
   ATP + Deoxyuridine → ADP + dUMP + proton  (cytosol)
   Genes: Salmonella_bongori_N268_08.fna_assembly.RAST.CDS.1868

36. Thymidylate Synthase, EC 2.1.1.45
   dUMP + 5,10-Methylenetetrahydrofolate → 7,8-Dihydrofolate + dTMP  (cytosol)
   Genes: Salmonella_bongori_N268_08.fna_assembly.RAST.CDS.3058

37. DTMP Kinase, EC 2.7.4.12, 2.7.4.13, 2.7.4.9
   ATP + dTMP → ADP + dTDP  (cytosol)
   Genes: Salmonella_bongori_N268_08.fna_assembly.RAST.CDS.1156

38. Nucleoside-Diphosphate Kinase (ATP:dTDP), EC 2.7.4.6
   ATP + dTDP ⇌ ADP + dTTP  (cytosol)
   Genes: Salmonella_bongori_N268_08.fna_assembly.RAST.CDS.2680

39. Nucleoside triphosphate pyrophosphorylase (dttp), EC 3.6.1.19, 3.6.1.9
   dTTP + Water → dTMP + proton + Diphosphate  (cytosol)
   Genes: Salmonella_bongori_N268_08.fna_assembly.RAST.CDS.3019

40. ATP:dUMP Phosphotransferase
   ATP + dUMP ⇌ ADP + dUDP  (cytosol)
   Genes: Salmonella_bongori_N268_08.fna_assembly.RAST.CDS.1156

41. Deoxyuridine Phosphorylase, EC 2.4.2.1, 2.4.2.2, 2.4.2.3
   Deoxyuridine + hydrogenphosphate ⇌ 2-Deoxy-D-ribose 1-phosphate + uracil  (cytosol)
   Genes: Salmonella_bongori_N268_08.fna_assembly.RAST.CDS.4662

42. Gp4G hydrolase
   P1,P4-Bis(5-guanosyl) tetraphosphate + Water → 2 GDP + 2 proton  (cytosol)
   Genes: Salmonella_bongori_N268_08.fna_assembly.RAST.CDS.79

43. guanosine-5-triphosphate,3-diphosphate diphosphatase, EC 3.6.1.11, 3.6.1.40
   Guanosine 3-diphosphate 5-triphosphate + Water → proton + hydrogenphosphate + Guanosine 3,5-bis(diphosphate)  (cytosol)
   Genes: Salmonella_bongori_N268_08.fna_assembly.RAST.CDS.4011

44. guanosine-3,5-bis(diphosphate) 3-diphosphatase, EC 3.1.7.2
   Water + Guanosine 3,5-bis(diphosphate) → GDP + Diphosphate  (cytosol)
   Genes: Salmonella_bongori_N268_08.fna_assembly.RAST.CDS.3856

45. UDP diphosphohydrolase, irreversible
   Water + UDP → proton + hydrogenphosphate + UMP  (cytosol)
   Genes: Salmonella_bongori_N268_08.fna_assembly.RAST.CDS.3819

46. Nucleoside-Diphosphate Kinase (ATP:GDP), EC 2.7.4.6
   ATP + GDP ⇌ ADP + GTP  (cytosol)
   Genes: Salmonella_bongori_N268_08.fna_assembly.RAST.CDS.2680

47. Nucleoside-Diphosphate Kinase (ATP:DIDP), EC 2.7.4.6
   ATP + dIDP ⇌ ADP + dITP(4-)  (cytosol)
   Genes: Salmonella_bongori_N268_08.fna_assembly.RAST.CDS.2680

48. Nucleoside Triphosphate Pyrophosphorylase (dITP), EC 3.6.1.-, 3.6.1.66
   dITP(4-) + Water → 2-deoxyinosine 5-phosphate(2-) + proton + Diphosphate  (cytosol)
   Genes: Salmonella_bongori_N268_08.fna_assembly.RAST.CDS.3164

49. 5-Nucleotidase (dAMP), EC 3.1.3.5, 3.1.3.89
   dAMP(2-) + Water → 2-deoxyadenosine + hydrogenphosphate  (cytosol)
   Genes: Salmonella_bongori_N268_08.fna_assembly.RAST.CDS.4169 or Salmonella_bongori_N268_08.fna_assembly.RAST.CDS.34 or Salmonella_bongori_N268_08.fna_assembly.RAST.CDS.450 or Salmonella_bongori_N268_08.fna_assembly.RAST.CDS.511 or Salmonella_bongori_N268_08.fna_assembly.RAST.CDS.2988 or Salmonella_bongori_N268_08.fna_assembly.RAST.CDS.2660 or Salmonella_bongori_N268_08.fna_assembly.RAST.CDS.2988 or Salmonella_bongori_N268_08.fna_assembly.RAST.CDS.4011

50. Deoxyadenosine Deaminase, EC 3.5.4.4
   2-deoxyadenosine + Water + proton → Deoxyinosine + Ammonium  (cytosol)
   Genes: Salmonella_bongori_N268_08.fna_assembly.RAST.CDS.1503

51. 5-Nucleotidase (AMP), EC 3.1.3.5
   AMP + Water → Adenosine + hydrogenphosphate  (cytosol)
   Genes: Salmonella_bongori_N268_08.fna_assembly.RAST.CDS.642 or Salmonella_bongori_N268_08.fna_assembly.RAST.CDS.3605 or Salmonella_bongori_N268_08.fna_assembly.RAST.CDS.2988 or Salmonella_bongori_N268_08.fna_assembly.RAST.CDS.4169 or Salmonella_bongori_N268_08.fna_assembly.RAST.CDS.34 or Salmonella_bongori_N268_08.fna_assembly.RAST.CDS.450 or Salmonella_bongori_N268_08.fna_assembly.RAST.CDS.511

52. nucleoside-triphosphatase (XTP), EC 3.6.1
   Water + XTP → proton + hydrogenphosphate + XDP  (cytosol)
   Genes: Salmonella_bongori_N268_08.fna_assembly.RAST.CDS.4672

53. nucleoside-triphosphatase (GTP), EC 3.6.1.15, 3.6.1.5, 3.6.5.1
   GTP + Water → GDP + proton + hydrogenphosphate  (cytosol)
   Genes: Salmonella_bongori_N268_08.fna_assembly.RAST.CDS.4401

54. Nucleoside Triphosphate Pyrophosphorylase (XTP), EC 3.6.1.-, 3.6.1.66
   Water + XTP → proton + Diphosphate + Xanthosine 5-phosphate  (cytosol)
   Genes: Salmonella_bongori_N268_08.fna_assembly.RAST.CDS.3164

55. GMP Synthase, EC 6.3.5.2
   ATP + L-glutamine + Water + Xanthosine 5-phosphate → AMP + L-glutamate + GMP + 2 proton + Diphosphate  (cytosol)
   Genes: Salmonella_bongori_N268_08.fna_assembly.RAST.CDS.2666 or Salmonella_bongori_N268_08.fna_assembly.RAST.CDS.2666

56. Guanylate Kinase (GMP:ATP), EC 2.7.4.8
   ATP + GMP ⇌ ADP + GDP  (cytosol)
   Genes: Salmonella_bongori_N268_08.fna_assembly.RAST.CDS.3854

57. guanylate kinase (GMPdATP), EC 2.7.4.8
   dATP + GMP ⇌ dADP + GDP  (cytosol)
   Genes: Salmonella_bongori_N268_08.fna_assembly.RAST.CDS.3854

58. Nucleoside-Diphosphate Kinase (ATP:dADP), EC 2.7.4.6
   ATP + dADP ⇌ ADP + dATP  (cytosol)
   Genes: Salmonella_bongori_N268_08.fna_assembly.RAST.CDS.2680

59. ATP:AMP Phosphotransferase Ec:2.7.4.11
   ATP + dAMP(2-) ⇌ ADP + dADP  (cytosol)
   Genes: Salmonella_bongori_N268_08.fna_assembly.RAST.CDS.444

60. GMP Reductase, EC 1.7.1.7
   GMP + 2 proton + Nicotinamide adenine dinucleotide phosphate - reduced → IMP + Nicotinamide adenine dinucleotide phosphate + Ammonium  (cytosol)
   Genes: Salmonella_bongori_N268_08.fna_assembly.RAST.CDS.139

61. Adenylosuccinate Synthase, EC 6.3.4.4
   L-aspartate + GTP + IMP → N6-(1,2-Dicarboxyethyl)-AMP + GDP + 2 proton + hydrogenphosphate  (cytosol)
   Genes: Salmonella_bongori_N268_08.fna_assembly.RAST.CDS.4414

62. IMP Dehydrogenase, EC 1.1.1.205
   Water + IMP + Nicotinamide adenine dinucleotide → proton + Nicotinamide adenine dinucleotide - reduced + Xanthosine 5-phosphate  (cytosol)
   Genes: Salmonella_bongori_N268_08.fna_assembly.RAST.CDS.2667

63. 5-Nucleotidase (XMP), EC 3.1.3.5
   Water + Xanthosine 5-phosphate → hydrogenphosphate + xanthosine  (cytosol)
   Genes: Salmonella_bongori_N268_08.fna_assembly.RAST.CDS.2988 or Salmonella_bongori_N268_08.fna_assembly.RAST.CDS.34 or Salmonella_bongori_N268_08.fna_assembly.RAST.CDS.4169 or Salmonella_bongori_N268_08.fna_assembly.RAST.CDS.511 or Salmonella_bongori_N268_08.fna_assembly.RAST.CDS.450 or Salmonella_bongori_N268_08.fna_assembly.RAST.CDS.4011 or Salmonella_bongori_N268_08.fna_assembly.RAST.CDS.2988 or Salmonella_bongori_N268_08.fna_assembly.RAST.CDS.2660

64. 5-Nucleotidase (GMP), EC 3.1.3.5
   GMP + Water → Guanosine + hydrogenphosphate  (cytosol)
   Genes: Salmonella_bongori_N268_08.fna_assembly.RAST.CDS.2988 or Salmonella_bongori_N268_08.fna_assembly.RAST.CDS.511 or Salmonella_bongori_N268_08.fna_assembly.RAST.CDS.450 or Salmonella_bongori_N268_08.fna_assembly.RAST.CDS.34 or Salmonella_bongori_N268_08.fna_assembly.RAST.CDS.4169 or Salmonella_bongori_N268_08.fna_assembly.RAST.CDS.4011 or Salmonella_bongori_N268_08.fna_assembly.RAST.CDS.2660 or Salmonella_bongori_N268_08.fna_assembly.RAST.CDS.2988

65. guanosine kinase, EC 2.7.1.73
   ATP + Guanosine → ADP + GMP + proton  (cytosol)
   Genes: Salmonella_bongori_N268_08.fna_assembly.RAST.CDS.447

66. Nucleoside triphosphate pyrophosphorylase (atp), EC 3.6.1.8, 3.6.1.9
   ATP + Water → AMP + proton + Diphosphate  (cytosol)
   Genes: Salmonella_bongori_N268_08.fna_assembly.RAST.CDS.3019 or Salmonella_bongori_N268_08.fna_assembly.RAST.CDS.907

67. Ribonucleoside-Diphosphate Reductase (ADP), EC 1.17.4.1
   ADP + Reduced thioredoxin → dADP + Water + Oxidized thioredoxin  (cytosol)
   Genes: (Salmonella_bongori_N268_08.fna_assembly.RAST.CDS.2872 and Salmonella_bongori_N268_08.fna_assembly.RAST.CDS.2873 and Salmonella_bongori_N268_08.fna_assembly.RAST.CDS.2874) or Salmonella_bongori_N268_08.fna_assembly.RAST.CDS.2430 or Salmonella_bongori_N268_08.fna_assembly.RAST.CDS.2429

68. ribonucleoside-diphosphate reductase (ADP) (glutaredoxin)
   ADP + glutaredoxin (reduced) → dADP + glutaredoxin (oxidized) + Water  (cytosol)
   Genes: Salmonella_bongori_N268_08.fna_assembly.RAST.CDS.1121 or Salmonella_bongori_N268_08.fna_assembly.RAST.CDS.839

69. Ribonucleoside-Diphosphate Reductase (GDP), EC 1.17.4.1
   GDP + Reduced thioredoxin → dGDP + Water + Oxidized thioredoxin  (cytosol)
   Genes: (Salmonella_bongori_N268_08.fna_assembly.RAST.CDS.2873 and Salmonella_bongori_N268_08.fna_assembly.RAST.CDS.2872 and Salmonella_bongori_N268_08.fna_assembly.RAST.CDS.2874) or Salmonella_bongori_N268_08.fna_assembly.RAST.CDS.4013 or Salmonella_bongori_N268_08.fna_assembly.RAST.CDS.2430 or Salmonella_bongori_N268_08.fna_assembly.RAST.CDS.2429

70. Deoxyguanylate Kinase (dGMP:ATP), EC 2.7.4.12, 2.7.4.13, 2.7.4.8
   ATP + dGMP ⇌ ADP + dGDP  (cytosol)
   Genes: Salmonella_bongori_N268_08.fna_assembly.RAST.CDS.3854

71. Nucleoside-Diphosphate Kinase (ATP:dGDP), EC 2.7.4.6
   ATP + dGDP ⇌ ADP + dGTP  (cytosol)
   Genes: Salmonella_bongori_N268_08.fna_assembly.RAST.CDS.2680

72. Nucleoside triphosphate pyrophosphorylase (dgtp), EC 3.6.1.-, 3.6.1.19, 3.6.1.9
   dGTP + Water → dGMP + proton + Diphosphate  (cytosol)
   Genes: Salmonella_bongori_N268_08.fna_assembly.RAST.CDS.3019

73. 5-Nucleotidase (dGMP), EC 3.1.3.5, 3.1.3.89
   dGMP + Water → Deoxyguanosine + hydrogenphosphate  (cytosol)
   Genes: Salmonella_bongori_N268_08.fna_assembly.RAST.CDS.2660 or Salmonella_bongori_N268_08.fna_assembly.RAST.CDS.2988 or Salmonella_bongori_N268_08.fna_assembly.RAST.CDS.4011 or Salmonella_bongori_N268_08.fna_assembly.RAST.CDS.2988 or Salmonella_bongori_N268_08.fna_assembly.RAST.CDS.34 or Salmonella_bongori_N268_08.fna_assembly.RAST.CDS.4169 or Salmonella_bongori_N268_08.fna_assembly.RAST.CDS.450 or Salmonella_bongori_N268_08.fna_assembly.RAST.CDS.511

74. Nucleoside triphosphate tripolyhydrolase, EC 3.1.5.1
   dGTP + Water → Deoxyguanosine + triphosphate(5-)  (cytosol)
   Genes: Salmonella_bongori_N268_08.fna_assembly.RAST.CDS.208

75. adenylate kinase (Inorganic triphosphate), EC 2.7.4.3
   AMP + triphosphate(5-) ⇌ ADP + Diphosphate  (cytosol)
   Genes: Salmonella_bongori_N268_08.fna_assembly.RAST.CDS.444

76. ribonucleoside-diphosphate reductase (GDP) (glutaredoxin)
   GDP + glutaredoxin (reduced) → dGDP + glutaredoxin (oxidized) + Water  (cytosol)
   Genes: Salmonella_bongori_N268_08.fna_assembly.RAST.CDS.3814

77. Ribonucleoside-Diphosphate Reductase (UDP), EC 1.17.4.1
   Reduced thioredoxin + UDP → dUDP + Water + Oxidized thioredoxin  (cytosol)
   Genes: (Salmonella_bongori_N268_08.fna_assembly.RAST.CDS.2874 and Salmonella_bongori_N268_08.fna_assembly.RAST.CDS.2872 and Salmonella_bongori_N268_08.fna_assembly.RAST.CDS.2873) or Salmonella_bongori_N268_08.fna_assembly.RAST.CDS.2430 or Salmonella_bongori_N268_08.fna_assembly.RAST.CDS.2429

78. ribonucleoside-diphosphate reductase (UDP) (glutaredoxin)
   glutaredoxin (reduced) + UDP → dUDP + glutaredoxin (oxidized) + Water  (cytosol)
   Genes: Salmonella_bongori_N268_08.fna_assembly.RAST.CDS.1121 or Salmonella_bongori_N268_08.fna_assembly.RAST.CDS.3814 or Salmonella_bongori_N268_08.fna_assembly.RAST.CDS.839

79. ribonucleoside-triphosphate reductase (ATP), EC 1.17.4.2
   ATP + Reduced thioredoxin → dATP + Water + Oxidized thioredoxin  (cytosol)
   Genes: Salmonella_bongori_N268_08.fna_assembly.RAST.CDS.4483

80. ribonucleoside-triphosphate reductase (GTP), EC 1.17.4.2
   GTP + Reduced thioredoxin → dGTP + Water + Oxidized thioredoxin  (cytosol)
   Genes: Salmonella_bongori_N268_08.fna_assembly.RAST.CDS.4483

81. Sulfate Adenylyltransferase, EC 2.7.7.4
   ATP + proton + sulfate → 5-adenylyl sulfate(2-) + Diphosphate  (cytosol)
   Genes: Salmonella_bongori_N268_08.fna_assembly.RAST.CDS.2996 or Salmonella_bongori_N268_08.fna_assembly.RAST.CDS.2995

82. Adenylyl-Sulfate Kinase, EC 2.7.1.25
   5-adenylyl sulfate(2-) + ATP → ADP + proton + Phosphoadenosine phosphosulfate  (cytosol)
   Genes: Salmonella_bongori_N268_08.fna_assembly.RAST.CDS.2994

83. Thymidine Kinase (ATP:Thymidine), EC 2.7.1.145, 2.7.1.21
   ATP + Thymidine → ADP + dTMP + proton  (cytosol)
   Genes: Salmonella_bongori_N268_08.fna_assembly.RAST.CDS.1868

84. Uridine hydrolase, EC 3.2.2.3
   Water + Uridine → D-ribose + uracil  (cytosol)
   Genes: Salmonella_bongori_N268_08.fna_assembly.RAST.CDS.628

85. ITPcytidine 5-phosphotransferase
   Cytidine + ITP(3-) → CMP + proton + IDP(3-)  (cytosol)
   Genes: Salmonella_bongori_N268_08.fna_assembly.RAST.CDS.2286

86. Nucleoside-Diphosphate Kinase (ATP:IDP), EC 2.7.4.6
   ATP + IDP(3-) ⇌ ADP + ITP(3-)  (cytosol)
   Genes: Salmonella_bongori_N268_08.fna_assembly.RAST.CDS.2680

87. nucleoside-triphosphatase (ITP), EC 3.6.1, 3.6.1.5
   Water + ITP(3-) → proton + IDP(3-) + hydrogenphosphate  (cytosol)
   Genes: Salmonella_bongori_N268_08.fna_assembly.RAST.CDS.4672

88. Nucleoside Triphosphate Pyrophosphorylase (ITP), EC 3.6.1.-, 3.6.1.8, 3.6.1.9
   Water + ITP(3-) → proton + IMP + Diphosphate  (cytosol)
   Genes: Salmonella_bongori_N268_08.fna_assembly.RAST.CDS.3164